AGORA2 Escherichia coli PA38: Glycolysis/gluconeogenesis
Organism: Escherichia coli PA38
33 reactions and 42 genes.

reaction | equation | compartment | EC | gene rule | PMID
6PHBG: 6-phospho-beta-glucosidase | H2O + Salicin 6-phosphate -> 2-(Hydroxymethyl)phenol + D-Glucose 6-phosphate | cytosol | 3.2.1.86 | BC11_RS08000 | -
G6PI: alpha-D-Glucose 6-phosphate ketol-isomerase | D-Glucose 6-phosphate <-> beta-D-glucose 6-phosphate | cytosol | 5.3.1.9 | BC11_RS02300 | -
G6PI3: beta-D-Glucose 6-phosphate ketol-isomerase | beta-D-glucose 6-phosphate <-> D-Fructose 6-phosphate | cytosol | 5.3.1.9 | BC11_RS02300 | -
PFK: Phosphofructokinase | ATP + D-Fructose 6-phosphate -> ADP + D-Fructose 1,6-bisphosphate + H+ | cytosol | 2.7.1.11 | 1005506.3.2168_23.peg or 1005506.3.4573_22.peg | -
FBA: Fructose-Bisphosphate Aldolase | D-Fructose 1,6-bisphosphate <-> Dihydroxyacetone phosphate + Glyceraldehyde 3-phosphate | cytosol | 4.1.2.13 | 1005506.3.2643_4.peg or 1005506.3.3517_5.peg or 1005506.3.4088_5.peg | -
TPI: Triose-Phosphate Isomerase | Dihydroxyacetone phosphate <-> Glyceraldehyde 3-phosphate | cytosol | 5.3.1.1 | 1005506.3.4577_45.peg | -
GAPD: Glyceraldehyde-3-Phosphate Dehydrogenase | Glyceraldehyde 3-phosphate + NAD+ + phosphate <-> 3-Phospho-D-glyceroyl phosphate + H+ + NADH | cytosol | 1.2.1.12, 1.2.1.59 | BC11_RS15675 or BC11_RS13850 | -
ACYP: Acylphosphatase | 3-Phospho-D-glyceroyl phosphate + H2O -> 3-Phospho-D-glycerate + H+ + phosphate | cytosol | 3.6.1.7 | BC11_RS19480 | -
PGK: Phosphoglycerate Kinase | 3-Phospho-D-glycerate + ATP <-> 3-Phospho-D-glyceroyl phosphate + ADP | cytosol | 2.7.2.3 | 1005506.3.3518_30.peg | -
PGM: Phosphoglycerate Mutase | D-Glycerate 2-phosphate <-> 3-Phospho-D-glycerate | cytosol | 5.4.2.1, 5.4.2.11, 5.4.2.12 | 1005506.3.4238_34.peg or 1005506.3.5079_33.peg or 1005506.3.827_33.peg | -
FBP: Fructose-Bisphosphatase | D-Fructose 1,6-bisphosphate + H2O -> D-Fructose 6-phosphate + phosphate | cytosol | 3.1.3.11 | 1005506.3.3527_10.peg or 1005506.3.4583_10.peg or 1005506.3.4923_8.peg | -
PGI: Glucose-6-Phosphate Isomerase | D-Glucose 6-phosphate <-> D-Fructose 6-phosphate | cytosol | 5.3.1.9 | 1005506.3.4690_27.peg | -
PGMT2: phosphoglucomutase | beta D-Glucose 1-phosphate <-> beta-D-glucose 6-phosphate | cytosol | 5.4.2.2 | BC11_RS16015 | -
PGMT: Phosphoglucomutase | D-Glucose 1-phosphate <-> D-Glucose 6-phosphate | cytosol | 5.4.2.2, 5.4.2.5, 5.4.2.8 | BC11_RS21110 | -
6PHBG2: Salicin 6 phosphate glucohydrolase | H2O + Salicin 6-phosphate -> 2-(Hydroxymethyl)phenol + beta-D-glucose 6-phosphate | cytosol | 3.2.1.86 | BC11_RS08960 or BC11_RS08000 | -
AB6PGH: Arbutin 6-phosphate glucohydrolase | Arbutin 6-phosphate + H2O -> D-Glucose 6-phosphate + Hydroquinone | cytosol | 3.2.1.86 | BC11_RS08000 | -
AB6PGH2: Arbutin 6-phosphate glucohydrolase | Arbutin 6-phosphate + H2O -> beta-D-glucose 6-phosphate + Hydroquinone | cytosol | 3.2.1.86 | BC11_RS08960 or BC11_RS08000 | -
ACS: Acetyl Coenzyme A Synthetase | Acetate + ATP + CoA -> Acetyl-CoA + AMP + Diphosphate | cytosol | 6.2.1.1 | BC11_RS02025 | -
PDHbr: pyruvate dehydrogenase (dihydrolipoamide) reversible | S-Acetyldihydrolipoamide + CoA <-> Acetyl-CoA + dihydrolipoamide | cytosol | 2.3.1.12 | BC11_RS24200 | -
PDHc: pyruvate dehydrogenase (dihydrolipoamide dehydrogenase) | dihydrolipoamide + NAD+ -> H+ + lipoamide + NADH | cytosol | 1.8.1.4 | BC11_RS24195 or BC11_RS24195 or BC11_RS22965 | -
ALCD2x: alcohol dehydrogenase (ethanol) | Ethanol + NAD+ <-> Acetaldehyde + H+ + NADH | cytosol | 1.1.1.1, 1.1.1.71 | BC11_RS01070 or BC11_RS15405 or BC11_RS04615 or BC11_RS16800 or BC11_RS22805 | -
BGLA1: 6-phospho-beta-glucosidase | 6-Phospho-beta-D-glucosyl-(1,4)-D-glucose + H2O -> D-Glucose 6-phosphate + D-glucose | cytosol | 3.2.1.86 | BC11_RS08000 | -
GALM1r: aldose 1-epimerase (glucose), reversible | beta D-glucose <-> D-glucose | cytosol | 5.1.3.3 | BC11_RS20770 | -
HEX1: Hexokinase (D-Glucose:ATP) | ATP + D-glucose -> ADP + D-Glucose 6-phosphate + H+ | cytosol | 2.7.1.1, 2.7.1.2 | BC11_RS10375 | -
ENO: Enolase | D-Glycerate 2-phosphate <-> H2O + Phosphoenolpyruvate | cytosol | 4.2.1.11 | 1005506.3.3359_3.peg | -
PYK: Pyruvate Kinase | ADP + H+ + Phosphoenolpyruvate -> ATP + Pyruvate | cytosol | 2.7.1.40 | 1005506.3.2119_36.peg or 1005506.3.2313_36.peg | -
LDH_L: L-Lactate Dehydrogenase | L-lactate + NAD+ <-> H+ + NADH + Pyruvate | cytosol | 1.1.1.27 | BC11_RS04545 | -
PPS: phosphoenolpyruvate synthase | ATP + H2O + Pyruvate -> AMP + 2 H+ + Phosphoenolpyruvate + phosphate | cytosol | 2.7.9.2 | BC11_RS14235 | -
FRUK: fructose-1-phosphate kinase | ATP + D-Fructose 1-phosphate -> ADP + D-Fructose 1,6-bisphosphate + H+ | cytosol | 2.7.1.56 | unknown gene and BC11_RS11390 | -
G1PPi: Glucose-1-phosphatase, irreversible | D-Glucose 1-phosphate + H2O -> D-glucose + phosphate | cytosol | - | BC11_RS18915 | -
GLGC: glucose-1-phosphate adenylyltransferase | ATP + D-Glucose 1-phosphate + H+ -> ADP alpha-D-glucoside(2-) + Diphosphate | cytosol | 2.7.7.27 | unknown gene and BC11_RS05565 | -
HEXb: ATPD-glucose 6-phosphotransferase | ATP + beta D-glucose -> ADP + beta-D-glucose 6-phosphate + H+ | cytosol | 2.7.1.1 | BC11_RS10375 | -
PFK_2: Phosphofructokinase | ATP + D-Tagatose 6-phosphate -> ADP + H+ + D-Tagatose 1,6-biphosphate | cytosol | 2.7.1.11 | (unknown gene and BC11_RS11390) or BC11_RS02890 | -